ROS detoxification in Escherichia coli O103H2 str 12009
Subsystem of AGORA2 Escherichia coli O103H2 str 12009, a genome-scale metabolic model of Escherichia coli O103H2 str 12009, version 2.01. It holds 3 reactions and 11 genes.

1. Superoxide Dismutase, EC 1.15.1.1
   2 H+ + 2 superoxide -> Hydrogen peroxide + O2  (cytosol)
   Genes: ECO103_RS24435 or (WP_000007283.1 or ECO103_RS09410) or (ECO103_RS12490 or ECO103_RS09360 or ECO103_RS11735) or WP_001297064.1 or WP_001296937.1
   KEGG R00275; MetaNetX MNXR104498

2. hydrogen peroxide reductase (thioredoxin), EC 1.11.1.7
   Hydrogen peroxide + Reduced thioredoxin -> 2 H2O + Oxidized thioredoxin  (cytosol)
   Genes: ECO103_RS23195
   MetaNetX MNXR84323

3. Hydrogen-Peroxide:Hydrogen-Peroxide Oxidoreductase Ec:1.11.1.6
   2 Hydrogen peroxide -> 2 H2O + O2  (cytosol)
   Genes: (ECO103_RS24875 or ECO103_RS10080) or (ECO103_RS24875 or ECO103_RS10080)
   MetaNetX MNXR1045